One subsystem of AGORA2 Bifidobacterium breve MCC 1604, a genome-scale metabolic model of Bifidobacterium breve MCC 1604, version 2.01: 15 reactions.

reaction | equation | compartment | EC | gene rule | PMID
Cobinamide adenyltransferase | ATP + Cobinamide + H+ <=> Adenosyl cobinamide + triphosphate(5-) | cytosol | 2.5.1.17 | - | -
Adenosyl cobinamide kinase | Adenosyl cobinamide + ATP => Adenosyl cobinamide phosphate + ADP + H+ | cytosol | 2.7.1.156 | - | -
Adenosyl cobinamide phosphate guanyltransferase | Adenosyl cobinamide phosphate + GTP + H+ => Adenosine-GDP-cobinamide + Diphosphate | cytosol | 2.7.1.156 | - | -
Adenosylcobalamin 5-phosphate synthase | Adenosine-GDP-cobinamide + N1-(alpha-D-ribosyl)-5,6-dimethylbenzimidazole => Adenosylcobalamin + GMP + H+ | cytosol | 3.1.3.73 | - | -
cob(I)alamin adenosyltransferase | ATP + Cob(I)alamin + H+ <=> Adenosylcobalamin + triphosphate(5-) | cytosol | 2.5.1.17 | - | -
precorrin-4 C11-methyltransferase | S-Adenosyl-L-methionine + cobalt-precorrin 4 => S-Adenosyl-L-homocysteine + cobalt-precorrin 5 + H+ | cytosol | 2.1.1.133 | - | -
precorrin-5 C1-methyltransferase | S-Adenosyl-L-methionine + cobalt-precorrin 5 + H2O => Acetaldehyde + S-Adenosyl-L-homocysteine + cobalt-precorrin 6 + H+ | cytosol | 2.1.1.- | - | -
Oxygen Independent coproporphyrinogen-III oxidase | 2 S-Adenosyl-L-methionine + Coproporphyrinogen III => 2 CO2 + 2 5-Deoxyadenosine + 2 L-methionine + Protoporphyrinogen IX | cytosol | 1.3.99.22 | - | -
protoporphyrinogen oxidase (anaerobic) | 3 Fumarate + Protoporphyrinogen IX => Protoporphyrin + 3 Succinate | cytosol | 1.3.3.4 | - | -
cob(II)yrinic acid a,c-diamide reductase | 2 Cob(II)yrinate a,c diamide + NADH => 2 Cob(I)yrinate a,c diamide + H+ + NAD+ | cytosol | 1.16.8.1 | - | -
L threonine kinase | ATP + L-threonine => ADP + H+ + L-Threonine O-3-phosphate | cytosol | 2.7.1.177 | - | -
alpha-ribazole 5-phosphate phosphatase | N1-(5-Phospho-alpha-D-ribosyl)-5,6-dimethylbenzimidazole + H2O => phosphate + N1-(alpha-D-ribosyl)-5,6-dimethylbenzimidazole | cytosol | 3.1.3.- | - | -
uroporphyrinogen methyltransferase | 2 S-Adenosyl-L-methionine + Uroporphyrinogen III => 2 S-Adenosyl-L-homocysteine + dihydrosirohydrochlorin + H+ | cytosol | 2.1.1.107 | - | -
sirohydrochlorin dehydrogenase (NAD) | dihydrosirohydrochlorin + NAD+ => H+ + NADH + sirohydrochlorin | cytosol | 1.3.1.76, 2.1.1.107 | - | -
sirohydrochlorin ferrochelatase | Fe2+ + sirohydrochlorin => 3 H+ + Siroheme | cytosol | 2.1.1.107, 1.3.1.76, 4.99.1.4 | - | -

Subsystem: Vitamin B12 metabolism